# Phosphotransferase system (PTS) - Cronobacter malonaticus CMCC45402
KEGG pathway csi02060
Organism: Cronobacter malonaticus CMCC45402 (Prokaryotes > Bacteria > Enterobacteria > Cronobacter)
The steps and any description are KEGG's general ones. This genome's genes are matched to them by orthology.
Class: Environmental Information Processing > Membrane transport

[Interactions and regulation (reference wiring, genes placed by orthology)]
* P262_01590 [ptsI] activates P262_01591 [ptsH] by phosphorylation.
* P262_01591 [ptsH] activates the complex of P262_01589 [crr] + P262_03451 [ptsG], P262_03997 [nagE], the complex of P262_01166 [malX]/P262_03103 [malX]/P262_01465 [malX] + P262_01589 [crr], P262_05204 [scrA]/P262_01417 [scrA], P262_p1125 [bglF]/P262_03841 [bglF]/P262_p1082 [bglF], the complex of P262_05002 [ascF] + P262_01589 [crr], the complex of P262_00820 [treB] + P262_01589 [crr], P262_01589 [crr], the complex of P262_00853 [celB] group (P262_00853 [celB], P262_01088 [celB], P262_04969 [celB], P262_03163 [celB], P262_03275 [celB]) + P262_00855 [celA]/P262_01091 [celA]/P262_05394 [celA] + P262_00849 [celC]/P262_05395 [celC], P262_00138 [mtlA], the complex of P262_02377 [manZ] + P262_02378 [manY] + P262_02380 [manX] and P262_04117 [ptsG] by phosphorylation.
* The complex of P262_01589 [crr] + P262_03451 [ptsG] is linked to D-Glucose 6-phosphate (relation type not given).
* The complex of P262_02377 [manZ] + P262_02378 [manY] + P262_02380 [manX] is linked to D-Mannose 6-phosphate (relation type not given).
* P262_04117 [ptsG] is linked to D-Glucose 6-phosphate (relation type not given).
* P262_03997 [nagE] is linked to N-Acetyl-D-glucosamine 6-phosphate (relation type not given).
* The complex of P262_01166 [malX]/P262_03103 [malX]/P262_01465 [malX] + P262_01589 [crr] is linked to Maltose 6'-phosphate/D-Glucose 6-phosphate (relation type not given).
* P262_p1125 [bglF]/P262_03841 [bglF]/P262_p1082 [bglF] is linked to Arbutin 6-phosphate/Salicin 6-phosphate (relation type not given).
* P262_05204 [scrA]/P262_01417 [scrA] is linked to Sucrose 6-phosphate (relation type not given).
* The complex of P262_05002 [ascF] + P262_01589 [crr] is linked to Arbutin 6-phosphate/Salicin 6-phosphate/6-Phospho-beta-D-glucosyl-(1,4)-D-glucose (relation type not given).
* P262_01589 [crr] is linked to N-Acetylmuramic acid 6-phosphate (relation type not given).
* The complex of P262_00820 [treB] + P262_01589 [crr] is linked to alpha,alpha'-Trehalose 6-phosphate (relation type not given).
* P262_00138 [mtlA] is linked to D-Mannitol 1-phosphate (relation type not given).
* The complex of P262_00853 [celB] group + P262_00855 [celA]/P262_01091 [celA]/P262_05394 [celA] + P262_00849 [celC]/P262_05395 [celC] is linked to N,N'-Diacetylchitobiose 6'-phosphate/6-Phospho-beta-D-glucosyl-(1,4)-D-glucose (relation type not given).
* P262_01590 [ptsI] activates P262_01925 [fruB]/P262_01591 [ptsH] by phosphorylation.
* P262_01925 [fruB]/P262_01591 [ptsH] activates P262_01927 [fruA] by phosphorylation.
* D-Glucose is linked to the complex of P262_01589 [crr] + P262_03451 [ptsG] (relation type not given).
* D-Mannose is linked to the complex of P262_02377 [manZ] + P262_02378 [manY] + P262_02380 [manX] (relation type not given).
* P262_01926 [fruK] is linked to beta-D-Fructose 1,6-bisphosphate (relation type not given).
* N-Acetyl-D-glucosamine is linked to P262_03997 [nagE] (relation type not given).
* Maltose/D-Glucose is linked to the complex of P262_01166 [malX]/P262_03103 [malX]/P262_01465 [malX] + P262_01589 [crr] (relation type not given).
* D-Glucose/D-Glucoside is linked to P262_04117 [ptsG] (relation type not given).
* P262_01110 [ptsP] activates P262_05295 [ptsO] by phosphorylation.
* P262_05295 [ptsO] activates P262_05293 [ptsN] by phosphorylation.
* Sucrose is linked to P262_05204 [scrA]/P262_01417 [scrA] (relation type not given).
* Arbutin/Salicin is linked to P262_p1125 [bglF]/P262_03841 [bglF]/P262_p1082 [bglF] (relation type not given).
* Arbutin/Salicin/Cellobiose is linked to the complex of P262_05002 [ascF] + P262_01589 [crr] (relation type not given).
* Nitrogen is linked to P262_05293 [ptsN] (relation type not given).
* alpha,alpha-Trehalose is linked to the complex of P262_00820 [treB] + P262_01589 [crr] (relation type not given).
* N-Acetylmuramate is linked to P262_01589 [crr] (relation type not given).
* Mannitol is linked to P262_00138 [mtlA] (relation type not given).
* Cellobiose/Chitobiose is linked to the complex of P262_00853 [celB] group + P262_00855 [celA]/P262_01091 [celA]/P262_05394 [celA] + P262_00849 [celC]/P262_05395 [celC] (relation type not given).

[Genes]
* P262_01590: phosphoenolpyruvate-protein phosphotransferase [K08483; EC 2.7.3.9]
* P262_01591: phosphocarrier protein ptsH [K02784]
* P262_04117: hypothetical protein [K20118; EC 2.7.1.199]
* P262_01589: PTS system glucose-specific transporter subunit [K02777; EC 2.7.1.-]
* P262_03451: PTS system glucose-specific transporter subunits IIBC [K02779; EC 2.7.1.199]
* P262_03997: PTS system N-acetylglucosamine-specific IIABC component NagE [K02804; EC 2.7.1.193]
* P262_01166: PTS system glucose-specific transporter subunit IICBA [K02791; EC 2.7.1.199, 2.7.1.208]
* P262_03103: bifunctional PTS system maltose and glucose-specific transporter subunits IICB [K02791; EC 2.7.1.199, 2.7.1.208]
* P262_01465: PTS system glucose-like transporter subunit IIB [K02791; EC 2.7.1.199, 2.7.1.208]
* P262_05204: hypothetical protein [K02810; EC 2.7.1.211]
* P262_01417: PTS system transporter subunit IIBC [K02810; EC 2.7.1.211]
* P262_p1125: PTS system beta-glucoside-specific transporter subunits IIABC [K02757; EC 2.7.1.-]
* P262_03841: PTS system, beta-glucoside-specific IIABC subunit [K02757; EC 2.7.1.-]
* P262_p1082: hypothetical protein [K02757; EC 2.7.1.-]
* P262_05002: PTS system cellobiose/arbutin/salicin-specific transporter subunits IIBC [K02753; EC 2.7.1.-]
* P262_00031: PTS system alpha-glucoside-specific EIICB component [K02750; EC 2.7.1.208, 2.7.1.-]
* P262_00820: PTS system trehalose(maltose)-specific transporter subunits IIBC [K02819; EC 2.7.1.201]
* P262_00138: PTS system mannitol-specific transporter subunit IICBA [K02800; EC 2.7.1.197]
* P262_00849: hypothetical protein [K02759; EC 2.7.1.196, 2.7.1.205]
* P262_05395: hypothetical protein [K02759; EC 2.7.1.196, 2.7.1.205]
* P262_00855: hypothetical protein [K02760; EC 2.7.1.196, 2.7.1.205]
* P262_01091: Lichenan-specific phosphotransferase enzyme IIB component [K02760; EC 2.7.1.196, 2.7.1.205]
* P262_05394: hypothetical protein [K02760; EC 2.7.1.196, 2.7.1.205]
* P262_00853: hypothetical protein [K02761]
* P262_01088: PTS system lactose/cellobiose family IIC component [K02761]
* P262_04969: hypothetical protein [K02761]
* P262_03163: hypothetical protein [K02761]
* P262_03275: PTS system, cellobiose-specific IIC component [K02761]
* P262_02380: manX protein [K02794; EC 2.7.1.191]
* P262_02378: manY protein [K02795]
* P262_02377: PTS system protein mannose-specific transporter subunit IID [K02796]
* P262_01925: bifunctional PTS system protein fructose-specific transporter subunit IIA/HPr protein [K11183; EC 2.7.1.202]
* P262_01927: PTS system fructose-specific transporter subunits IIBC [K02770; EC 2.7.1.202]
* P262_01926: 1-phosphofructokinase [K00882; EC 2.7.1.56]
* P262_01110: fused phosphoenolpyruvate-protein phosphotransferase PtsP/GAF domain protein [K08484; EC 2.7.3.9]
* P262_05295: ptsO protein [K08485]
* P262_05293: PTS system transporter subunit IIA-like nitrogen-regulatory protein PtsN [K02806; EC 2.7.1.-]
